Histidine metabolism in Prevotella baroniae DSM 16972 JCM 13447
Subsystem of AGORA2 Prevotella baroniae DSM 16972 JCM 13447, a genome-scale metabolic model of Prevotella baroniae DSM 16972 JCM 13447, version 2.01. It holds 14 reactions and 12 genes.
Reactions are grouped by the subsystem they have in other AGORA2 strains.

reaction | equation | compartment | EC | gene rule | PMID
ATPPRT: ATP phosphoribosyltransferase | ATP + 5-Phospho-alpha-D-ribose 1-diphosphate -> Diphosphate + 1-(5-Phosphoribosyl)-ATP | cytoplasm | 2.4.2.17 | K334_RS0103185 | -
PRATPP: phosphoribosyl-ATP pyrophosphatase | H2O + 1-(5-Phosphoribosyl)-ATP -> H+ + Diphosphate + 1-(5-Phosphoribosyl)-AMP | cytoplasm | 3.6.1.31 | K334_RS0100455 and K334_RS0100455 | -
PRAMPC: phosphoribosyl-AMP cyclohydrolase | H2O + 1-(5-Phosphoribosyl)-AMP -> 1-(5-Phosphoribosyl)-5-[(5-phosphoribosylamino)methylideneamino]imidazole-4-carboxamide | cytoplasm | 3.5.4.19 | K334_RS0100455 and K334_RS0100455 | -
PRMICI: 1-(5-phosphoribosyl)-5-[(5-phosphoribosylamino)methylideneamino)imidazole-4-carboxamide isomerase | 1-(5-Phosphoribosyl)-5-[(5-phosphoribosylamino)methylideneamino]imidazole-4-carboxamide <-> 5-[(5-phospho-1-deoxyribulos-1-ylamino)methylideneamino]-1-(5-phosphoribosyl)imidazole-4-carboxamide | cytoplasm | 5.3.1.16 | K334_RS0100445 | -
IG3PS: Imidazole-glycerol-3-phosphate synthase | L-glutamine + 5-[(5-phospho-1-deoxyribulos-1-ylamino)methylideneamino]-1-(5-phosphoribosyl)imidazole-4-carboxamide -> 5-Amino-1-(5-Phospho-D-ribosyl)imidazole-4-carboxamide + D-erythro-1-(Imidazol-4-yl)glycerol 3-phosphate + L-glutamate + H+ | cytoplasm | 2.4.2.- | K334_RS0100440 and K334_RS0100450 | -
IGPDH: imidazoleglycerol-phosphate dehydratase | D-erythro-1-(Imidazol-4-yl)glycerol 3-phosphate -> H2O + 3-(Imidazol-4-yl)-2-oxopropyl phosphate | cytoplasm | 4.2.1.19 | K334_RS0101165 | -
HSTPTr: Histidinol-phosphate aminotransferase (EC 2.6.1.9) | 2-Oxoglutarate + L-Histidinol phosphate <-> L-glutamate + 3-(Imidazol-4-yl)-2-oxopropyl phosphate | cytoplasm | 2.6.1.9 | unknown gene and K334_RS0103175 | -
NFORGLUAH: Nforglu[c] amidohydrolase | H2O + N-Formyl-L-glutamate <-> Formate + L-glutamate | cytoplasm | 3.5.1.68 | K334_RS0101730 | -
HISTP: histidinol-phosphatase | H2O + L-Histidinol phosphate -> L-Histidinol + phosphate | cytoplasm | 3.1.3.15 | K334_RS0101165 | -
HISTDOX: L-histidinol:NAD+ oxidoreductase | L-Histidinol + NAD+ <-> H+ + L-Histidinal + NADH | cytoplasm | - | K334_RS0103180 | -
HISTLOX: L-histidinal:NAD+ oxidoreductase | H2O + L-Histidinal + NAD+ -> 2 H+ + L-histidine + NADH | cytoplasm | - | K334_RS0103180 | -
HISD: Histidase | L-histidine -> Ammonium + Urocanate | cytoplasm | 4.3.1.3 | K334_RS0104450 | -
URCN: Urocanase | H2O + Urocanate -> 4-Imidazolone-5-propanoate | cytoplasm | 4.2.1.49 | K334_RS0104445 | -
IZPN: Imidazolonepropionase | 4-Imidazolone-5-propanoate + H2O -> N-Formimidoyl-L-glutamate + H+ | cytoplasm | 3.5.2.7 | K334_RS0104455 | -